Energy Metabolism in Megasphaera elsdenii 14 14
Subsystem of EMBL GEMs Megasphaera elsdenii 14 14, a genome-scale metabolic model of Megasphaera elsdenii 14 14. It holds 3 reactions and 2 genes.
The model file names no subsystems; reactions are grouped by the subsystem or pathway that their identifiers have in BiGG, VMH, KEGG or MetaCyc, so a group may be only a fragment of its pathway.

1. Quinon:iron(III) oxidoreductase (FERIRDe)
   2 Fe3+ [extracellular space] + Ubiquinol [cytosol] -> 2 Fe2+ [extracellular space] + 2 H+ [extracellular space] + Ubiquinone [cytosol]

2. NADH dehydrogenase (NADHDH)
   3 H+ [cytosol] + NADH [cytosol] + Ubiquinone [cytosol] -> NAD+ [cytosol] + 2 H+ [extracellular space] + Ubiquinol [cytosol]
   Genes: WP_014016432.1

3. Succinate dehydrogenase cytochrome b (SUCD3)
   FADH2 + Ubiquinone -> FAD + Ubiquinol  (cytosol)
   Genes: WP_054336712.1

Genes: WP_014016432.1, WP_054336712.1